One subsystem of KBase model GCF_000747345.1, a genome-scale metabolic model of Bacillus sp. X1(2014): 22 reactions and 21 genes.
The model file names no subsystems; reactions are grouped by the subsystem or pathway that their identifiers have in BiGG, VMH, KEGG or MetaCyc, so a group may be only a fragment of its pathway.

- 2-Oxoglutarate + N-Acetylornithine ⇌ L-Glutamate + 2-Acetamido-5-oxopentanoate in the cytosol. N2-Acetyl-L-ornithine:2-oxoglutarate aminotransferase (EC 2.6.1.11), encoded by HW35_RS13430.
- ATP + L-Glutamate ⇌ ADP + L-Glutamyl 5-phosphate in the cytosol. ATP:L-glutamate 5-phosphotransferase (EC 2.7.2.11), encoded by HW35_RS01070.
- NADPH + H+ + L-Glutamyl 5-phosphate → NADP + Phosphate + L-Glutamate5-semialdehyde in the cytosol. L-glutamate-5-semialdehyde:NADP+ 5-oxidoreductase (phosphorylating) (EC 1.2.1.41), encoded by HW35_RS01065.
- L-Glutamate5-semialdehyde → H2O + H+ + 1-Pyrroline-5-carboxylate in the cytosol. L-glutamate 5-semialdehyde dehydratase (spontaneous), no gene assigned.
- FAD + L-Proline ⇌ FADH2 + 1-Pyrroline-5-carboxylate in the cytosol. Proline dehydrogenase (EC 1.5.99.8), encoded by HW35_RS01140.
- NADP + L-Proline ⇌ NADPH + 2 H+ + 1-Pyrroline-5-carboxylate in the cytosol. L-Proline:NADP+ 5-oxidoreductase (EC 1.5.1.2), encoded by HW35_RS03600 or HW35_RS04380.
- NAD + L-Proline ⇌ NADH + 2 H+ + 1-Pyrroline-5-carboxylate in the cytosol. L-Proline:NAD+ 5-oxidoreductase (EC 1.5.1.2), encoded by HW35_RS03600.
- 2-Oxoglutarate + Ornithine ⇌ L-Glutamate + L-Glutamate5-semialdehyde in the cytosol. L-Ornithine:2-oxo-acid aminotransferase (EC 2.6.1.13), encoded by HW35_RS06465 and HW35_RS01035.
- Acetyl-CoA + L-Glutamate → CoA + H+ + N-Acetyl-L-glutamate in the cytosol. Acetyl-CoA:L-glutamate N-acetyltransferase (EC 2.3.1.1), encoded by HW35_RS13420.
- L-Glutamate + N-Acetylornithine ⇌ Ornithine + N-Acetyl-L-glutamate in the cytosol. N2-Acetyl-L-ornithine:L-glutamate N-acetyltransferase (EC 2.3.1.35), encoded by HW35_RS13420.
- Ornithine → NH3 + L-Proline in the cytosol. L-ornithine ammonia-lyase (cyclizing; L-proline-forming) (EC 4.3.1.12), encoded by HW35_RS16805.
- H2O + N-Acetylornithine ⇌ Acetate + Ornithine in the cytosol. N2-Acetyl-L-ornithine amidohydrolase (EC 3.5.1.14, 3.5.1.16), encoded by HW35_RS00655 and HW35_RS02555.
- Ornithine + Carbamoylphosphate → Phosphate + H+ + Citrulline in the cytosol. Carbamoyl-phosphate:L-ornithine carbamoyltransferase (EC 2.1.3.3), encoded by HW35_RS13445.
- Ornithine + H+ → CO2 + Putrescine in the cytosol. L-ornithine carboxy-lyase (putrescine-forming) (EC 4.1.1.17), no gene assigned.
- ATP + N-Acetyl-L-glutamate ⇌ ADP + n-acetylglutamyl-phosphate in the cytosol. ATP:N-acetyl-L-glutamate 5-phosphotransferase (EC 2.7.2.8), encoded by HW35_RS13425.
- NADPH + H+ + n-acetylglutamyl-phosphate → NADP + Phosphate + 2-Acetamido-5-oxopentanoate in the cytosol. N-acetyl-L-glutamate-5-semialdehyde:NADP+ 5-oxidoreductase (phosphrylating) (EC 1.2.1.38), encoded by HW35_RS13415.
- H2O + NAD + L-Glutamate5-semialdehyde → NADH + L-Glutamate + 2 H+ in the cytosol. L-Glutamate 5-semialdehyde:NAD+ oxidoreductase (EC 1.2.1.88, 1.5.1.12), encoded by HW35_RS11205 and HW35_RS01040.
- H2O + 4-Guanidinobutanamide → NH3 + 4-Guanidinobutanoate in the cytosol. 4-Guanidinobutanamide amidohydrolase (EC 3.5.1.4), encoded by HW35_RS13460.
- L-Arginine + H+ → CO2 + Agmatine in the cytosol. L-arginine carboxy-lyase (agmatine-forming) (EC 4.1.1.19), encoded by HW35_RS15170.
- H2O + Agmatine → Urea + Putrescine in the cytosol. Agmatine amidinohydrolase (EC 3.5.3.11), encoded by HW35_RS08815.
- H2O + L-Arginine → Ornithine + Urea in the cytosol. L-Arginine amidinohydrolase (EC 3.5.3.1), encoded by HW35_RS10510.
- FAD + trans-4-Hydroxy-L-proline ⇌ FADH2 + 3-Hydroxy-L-1-pyrroline-5-carboxylate in the cytosol. trans-4-Hydroxy-L-proline:(acceptor) oxidoreductase (EC 1.5.-.-), encoded by HW35_RS01140.

Subsystem: Arginine and proline metabolism